3,5-dichlorocatechol degradation in an organism or community that the file does not name
Subsystem of C_beijerinckii_791 (DriesClose/Validation-PaRMMoSaHN), a genome-scale metabolic model of an organism or community that the file does not name. It holds 3 reactions and 4 genes.

1. 3-oxoadipate:NAD+ oxidoreductase (rxn02141_c0), EC 1.3.1.32
   H+ + NADH + Maleylacetate => NAD + 3-Oxoadipate  (cytosol)
   Genes: HFBJIN_04055 or HFBJIN_11770 or HFBJIN_13430 or HFBJIN_25270

2. 3-oxoadipate:NADP+ oxidoreductase (rxn02142_c0), EC 1.3.1.32
   H+ + NADPH + Maleylacetate => NADP + 3-Oxoadipate  (cytosol)
   Genes: HFBJIN_04055 or HFBJIN_11770 or HFBJIN_13430 or HFBJIN_25270

3. maleylacetate reductase (rxn16086_c0), EC 1.3.1.32
   H+ + NADH + 5-Methylmaleylacetate => NAD + 2-Methyl-3-oxoadipate  (cytosol)
   Genes: HFBJIN_04055 or HFBJIN_11770 or HFBJIN_13430 or HFBJIN_25270